Path2Models BMID000000141438: Citrate cycle (TCA cycle)
Organism: Rickettsia heilongjiangensis (strain ATCC VR-1524 / 054)
23 reactions and 25 genes.
The model assigns no subsystems; reactions are grouped by the KEGG pathway of their KEGG reaction, so a group may be only a fragment of its pathway. Arrows are two-way because the pipeline did not curate directions.

- H(+) + oxalatosuccinate(3-) <-> CO(2) + 2-oxoglutarate in the intracellular. oxalosuccinate carboxy-lyase (2-oxoglutarate-forming) (EC 1.1.1.41, 1.1.1.42, 4.1.1.-), encoded by Rh054_02000 or MetaCyc_GI4V_371_MONOMER.
- 2 H(+) + 2-oxoglutarate + Thiamine diphosphate <-> CO(2) + 3-Carboxy-1-hydroxypropyl-ThPP in the intracellular. R00621 (EC 1.2.4.2), encoded by Rh054_01335 or Rh054_01330 or Rh054_04095 or Rh054_06745.
- [Dihydrolipoyllysine-residue succinyltransferase] S-succinyldihydrolipoyllysine + Thiamine diphosphate <-> 3-Carboxy-1-hydroxypropyl-ThPP + Enzyme N6-(lipoyl)lysine in the intracellular. R03316 (EC 1.2.4.2), encoded by Rh054_01335 or Rh054_01330 or Rh054_04095 or Rh054_06745.
- H(+) + [Dihydrolipoyllysine-residue acetyltransferase] S-acetyldihydrolipoyllysine + Thiamine diphosphate <-> 2-Hydroxyethyl-ThPP + Enzyme N6-(lipoyl)lysine in the intracellular. R03270 (EC 1.2.4.1), encoded by Rh054_01970 or Rh054_01975 or Rh054_03905 or Rh054_04095 or Rh054_06745.
- H(+) + H(+) + pyruvate + Thiamine diphosphate <-> CO(2) + 2-Hydroxyethyl-ThPP in the intracellular. pyruvate:thiamin diphosphate acetaldehydetransferase (decarboxylating) (EC 1.2.4.1, 2.2.1.6, 4.1.1.1), encoded by Rh054_01970 or Rh054_01975 or Rh054_03905 or Rh054_04095 or Rh054_06745 or MetaCyc_GI4V_365_MONOMER or MetaCyc_GI4V_366_MONOMER.
- H(+) + CO(2) + reduced ferredoxin + acetyl-CoA(4-) <-> CoA + oxidized ferredoxin + pyruvate in the intracellular. pyruvate:ferredoxin 2-oxidoreductase (CoA-acetylating) (EC 1.2.7.-, 1.2.7.1), encoded by Rh054_01970 or Rh054_01975 or Rh054_03905 or Rh054_04095 or Rh054_06745.
- 2 H(+) + CO(2) + 2 reduced ferredoxin + succinyl-CoA(5-) <-> CoA + 2 oxidized ferredoxin + 2-oxoglutarate in the intracellular. 2-oxoglutarate:ferredoxin oxidoreductase (decarboxylating) (EC 1.2.7.3), encoded by Rh054_01330 or Rh054_01335 or Rh054_04095 or Rh054_06745.
- NAD(+) + isocitrate(3-) <-> NADH(2-) + CO(2) + 2-oxoglutarate in the intracellular. Isocitrate:NAD+ oxidoreductase (decarboxylating) (EC 1.1.1.286, 1.1.1.41), encoded by Rh054_02000.
- CO(2) + ADP + phosphoenolpyruvate <-> ATP + oxaloacetate in the intracellular. ATP:oxaloacetate carboxy-lyase (transphosphorylating;phosphoenolpyruvate-forming) (EC 4.1.1.49), no gene assigned.
- H2O + acetyl-CoA(4-) + oxaloacetate <-> H(+) + CoA + citrate in the intracellular. acetyl-CoA:oxaloacetate C-acetyltransferase (thioester-hydrolysing) (EC 2.3.3.1, 2.3.3.3, 4.1.3.7), encoded by Rh054_07100 or MetaCyc_GI4V_1271_MONOMER.
- H2O + cis-aconitate(3-) <-> citrate in the intracellular. citrate hydro-lyase (cis-aconitate-forming) (EC 4.2.1.3, 4.2.1.4), encoded by Rh054_06715 or MetaCyc_GI4V_1201_MONOMER.
- CoA + citrate + ATP <-> acetyl-CoA(4-) + oxaloacetate + ADP + phosphate in the intracellular. acetyl-CoA:oxaloacetate C-acetyltransferase [(pro-S)-carboxymethyl-forming, ADP-phosphorylating] (EC 2.3.3.8, 4.1.3.6), encoded by Rh054_07100.
- dihydrolipoylprotein + acetyl-CoA(4-) <-> CoA + [Dihydrolipoyllysine-residue acetyltransferase] S-acetyldihydrolipoyllysine in the intracellular. acetyl-CoA:enzyme N6-(dihydrolipoyl)lysine S-acetyltransferase (EC 2.3.1.12), encoded by Rh054_03905 or Rh054_01970 or Rh054_01975 or Rh054_04095 or Rh054_06745.
- H(+) + NADH(2-) + oxaloacetate <-> NAD(+) + (S)-malate in the intracellular. (S)-malate:NAD+ oxidoreductase (EC 1.1.1.299, 1.1.1.37, 1.1.1.38), encoded by Rh054_02960 or MetaCyc_GI4V_536_MONOMER.
- H2O + fumarate(2-) <-> (S)-malate in the intracellular. (S)-malate hydro-lyase (fumarate-forming) (EC 4.2.1.2), encoded by Rh054_05565 or MetaCyc_GI4V_1009_MONOMER.
- H(+) + NADH(2-) + Enzyme N6-(lipoyl)lysine <-> dihydrolipoylprotein + NAD(+) in the intracellular. enzyme N6-(dihydrolipoyl)lysine:NAD+ oxidoreductase (EC 1.8.1.4), encoded by Rh054_04095 or Rh054_06745 or Rh054_01330 or Rh054_01335 or Rh054_01970 or Rh054_01975 or Rh054_03905.
- dihydrolipoylprotein + succinyl-CoA(5-) <-> CoA + [Dihydrolipoyllysine-residue succinyltransferase] S-succinyldihydrolipoyllysine in the intracellular. succinyl-CoA:enzyme N6-(dihydrolipoyl)lysine S-succinyltransferase (EC 2.3.1.61), encoded by Rh054_01330 or Rh054_01335 or Rh054_04095 or Rh054_06745.
- H(+) + oxalatosuccinate(3-) + NADPH <-> NADP(+) + isocitrate(3-) in the intracellular. Isocitrate:NADP+ oxidoreductase (EC 1.1.1.42), encoded by Rh054_02000.
- H2O + cis-aconitate(3-) <-> isocitrate(3-) in the intracellular. isocitrate hydro-lyase (cis-aconitate-forming) (EC 4.2.1.3), encoded by Rh054_06715.
- ADP + phosphate + succinyl-CoA(5-) <-> CoA + succinate(2-) + ATP in the intracellular. Succinate:CoA ligase (ADP-forming) (EC 6.2.1.4, 6.2.1.5), encoded by Rh054_03365 or Rh054_03370.
- H(+) + CoA + succinate(2-) + GTP <-> GDP(2-) + phosphate + succinyl-CoA(5-) in the intracellular. Succinate:CoA ligase (GDP-forming) (EC 6.2.1.4), encoded by Rh054_03365 or Rh054_03370.
- H(+) + phosphate + IDP + succinyl-CoA(5-) <-> CoA + succinate(2-) + ITP(3-) in the intracellular. Succinate:CoA ligase (IDP-forming) (EC 6.2.1.4), encoded by Rh054_03365 or Rh054_03370.
- succinate(2-) + Ubiquinone <-> Ubiquinol + fumarate(2-) in the intracellular. Succinate:ubiquinone oxidoreductase (EC 1.3.5.1), encoded by Rh054_00425 or Rh054_00995 or Rh054_01005 or Rh054_01010.